One subsystem of output_orthofinder_from_HS (PaulineGHG/aucomana), a genome-scale metabolic model of an organism or community that the file does not name: 22 reactions and 6 genes.

reaction | equation | compartment | EC | gene rule | PMID
long-chain-fatty-acid--CoA ligase | laurate + CoA + ATP => lauroyl-CoA + diphosphate + AMP | cytosol | - | SF1423 | -
acetoacetyl-[acyl-carrier protein] reductase | an acetoacetyl-[acp] + NADPH + H+ => a (3R)-3-hydroxybutanoyl-[acp] + NADP+ | cytosol | - | SF1097 | -
long-chain-fatty-acid--CoA ligase | palmitate + CoA + ATP => palmitoyl-CoA + diphosphate + AMP | cytosol | - | SF1423 | -
crotonyl-[acp] reductase | a (2E)-but-2-enoyl-[acp] + NADH + H+ => a butanoyl-[acp] + NAD+ | cytosol | - | SF1293 | -
3-oxo-hexanoyl-[acyl-carrier protein] synthase | a butanoyl-[acp] + a malonyl-[acp] + H+ => a 3-oxohexanoyl-[acp] + CO2 + a soluble [acyl-carrier protein] | cytosol | - | (SF1099) or (SF2399) or (SF1095) | -
3-hydroxyhexanoyl-[acyl-carrier protein] reductase | a 3-oxohexanoyl-[acp] + NADPH + H+ => a (3R)-3-hydroxyhexanoyl-[acp] + NADP+ | cytosol | - | SF1097 | -
trans hex-2-enoyl-[acp]-reductase | a (2E)-hex-2-enoyl-[acp] + NADH + H+ => a hexanoyl-[acp] + NAD+ | cytosol | - | SF1293 | -
3-oxo-octanoyl-[acyl-carrier protein] synthase | a hexanoyl-[acp] + a malonyl-[acp] + H+ => a 3-oxooctanoyl-[acp] + CO2 + a soluble [acyl-carrier protein] | cytosol | - | (SF1099) or (SF2399) or (SF1095) | -
3-oxo-octanoyl-[acyl-carrier protein] reductase | a 3-oxooctanoyl-[acp] + H+ + NADPH => NADP+ + a (3R)-3-hydroxyoctanoyl-[acp] | cytosol | - | SF1097 | -
trans oct-2-enoyl-[acp] reductase | a (2E)-oct-2-enoyl-[acp] + NADH + H+ => an octanoyl-[acp] + NAD+ | cytosol | - | SF1293 | -
3-oxo-decanoyl-[acyl-carrier protein] synthase | an octanoyl-[acp] + a malonyl-[acp] + H+ => a 3-oxodecanoyl-[acp] + CO2 + a soluble [acyl-carrier protein] | cytosol | - | (SF1099) or (SF2399) or (SF1095) | -
3-oxo-decanoyl-[acyl-carrier protein] reductase | a 3-oxodecanoyl-[acp] + NADPH + H+ => a (3R)-3-hydroxydecanoyl-[acp] + NADP+ | cytosol | - | SF1097 | -
trans-Δ2-decenoyl-[acp]-reductase | a (2E)-dec-2-enoyl-[acp] + NADH + H+ => a decanoyl-[acyl-carrier protein] + NAD+ | cytosol | - | SF1293 | -
3-oxo-dodecanoyl-[acyl-carrier protein] synthase | a decanoyl-[acyl-carrier protein] + a malonyl-[acp] + H+ => a 3-oxododecanoyl-[acp] + CO2 + a soluble [acyl-carrier protein] | cytosol | - | (SF1099) or (SF2399) or (SF1095) | -
3-oxo-dodecanoyl-[acyl-carrier protein] reductase | a 3-oxododecanoyl-[acp] + NADPH + H+ => a (3R)-3-hydroxydodecanoyl-[acp] + NADP+ | cytosol | - | SF1097 | -
trans dodec-2-enoyl-[acp] reductase | a (2E)-dodec-2-enoyl-[acp] + NADH + H+ => a dodecanoyl-[acp] + NAD+ | cytosol | - | SF1293 | -
3-oxoacyl-[acyl-carrier-protein] synthase 3 | a dodecanoyl-[acp] + a malonyl-[acp] + H+ => a soluble [acyl-carrier protein] + a 3-oxotetradecanoyl-[acp] + CO2 | cytosol | - | (SF1099) or (SF2399) or (SF1095) | -
3-oxo-meristoyl-[acyl-carrier protein] reductase | a 3-oxotetradecanoyl-[acp] + NADPH + H+ => a (3R)-3-hydroxytetradecanoyl-[acp] + NADP+ | cytosol | - | SF1097 | -
trans tetradec-2-enoyl-[acp] reductase | a (2E)-tetradec-2-enoyl-[acp] + NADH + H+ => a myristoyl-[acp] + NAD+ | cytosol | - | SF1293 | -
3-oxo-palmitoyl-[acyl-carrier protein] synthase | a myristoyl-[acp] + a malonyl-[acp] + H+ => a 3-oxohexadecanoyl-[acp] + CO2 + a soluble [acyl-carrier protein] | cytosol | - | (SF1099) or (SF2399) or (SF1095) | -
3-oxo-palmitoyl-[acyl-carrier protein] reductase | NADPH + a 3-oxohexadecanoyl-[acp] + H+ => a (3R)-3-hydroxyhexadecanoyl-[acp] + NADP+ | cytosol | - | SF1097 | -
trans hexadecenoyl-[acp] reductase | a (2E)-hexadec-2-enoyl-[acp] + NADH + H+ => a palmitoyl-[acp] + NAD+ | cytosol | - | SF1293 | -

Genes: SF1423, SF1097, SF1099, SF2399, SF1095, SF1293

Subsystem: palmitate biosynthesis II (type II fatty acid synthase)